# Biosynthesis of secondary metabolites - Azospirillum baldaniorum Sp245 (part 3 of 3)
KEGG pathway abs01110
Organism: Azospirillum baldaniorum Sp245 (Prokaryotes > Bacteria > Alphaproteobacteria > Azospirillum)
Projected from a reference pathway through KEGG orthologs, so not all of it need apply to this organism.

Further reactions:
  N-Acetyl-L-glutamate 5-semialdehyde <=> N-Acetyl-L-glutamate 5-phosphate. N-Acetyl-L-glutamate 5-semialdehyde + Orthophosphate + NADP+ <=> N-Acetyl-L-glutamate 5-phosphate + NADPH + H+ (R03443, EC 1.2.1.38). Catalysed by N-acetyl-gamma-glutamyl-phosphate reductase: argC (AZOBR_100380).
  L-Ornithine <=> Putrescine. L-Ornithine <=> Putrescine + CO2 (R00670, EC 4.1.1.17). Catalysed by ornithine decarboxylase: ldc (AZOBR_10013), AZOBR_140284, speF (AZOBR_p330003).
  S-Adenosylmethioninamine + Putrescine <=> Spermidine. S-Adenosylmethioninamine + Putrescine <=> 5'-Methylthioadenosine + Spermidine (R01920, EC 2.5.1.16). Catalysed by spermidine synthase: speE (AZOBR_10447).
  sn-Glycerol 3-phosphate <=> Glycerone phosphate. sn-Glycerol 3-phosphate + NAD+ <=> Glycerone phosphate + NADH + H+ (R00842, EC 1.1.1.94). Catalysed by glycerol-3-phosphate dehydrogenase (NAD(P)+): gpsA (AZOBR_10060).
  sn-Glycerol 3-phosphate <=> Glycerone phosphate. sn-Glycerol 3-phosphate + NADP+ <=> Glycerone phosphate + NADPH + H+ (R00844, EC 1.1.1.94). Catalysed by glycerol-3-phosphate dehydrogenase (NAD(P)+): gpsA.
  sn-Glycerol 3-phosphate <=> Glycerone phosphate. sn-Glycerol 3-phosphate + FAD <=> Glycerone phosphate + FADH2 (R00848, EC 1.1.5.3). Catalysed by glycerol-3-phosphate dehydrogenase: glpD (AZOBR_p280087).
  D-Ribulose 5-phosphate <=> D-Xylulose 5-phosphate (R01529, EC 5.1.3.1). Catalysed by ribulose-phosphate 3-epimerase: cbbE (AZOBR_100154).
  2-Polyprenyl-6-methoxyphenol <=> 2-Polyprenyl-6-methoxy-1,4-benzoquinone. 2-Polyprenyl-6-methoxyphenol + Oxygen <=> 2-Polyprenyl-6-methoxy-1,4-benzoquinone + H2O (R08773, EC 1.14.13.-). Catalysed by 2-octaprenyl-6-methoxyphenol hydroxylase: ubiH.
  2-Polyprenyl-6-methoxy-1,4-benzoquinone <=> 2-Polyprenyl-3-methyl-6-methoxy-1,4-benzoquinone. 2-Polyprenyl-6-methoxy-1,4-benzoquinone + S-Adenosyl-L-methionine <=> 2-Polyprenyl-3-methyl-6-methoxy-1,4-benzoquinone + S-Adenosyl-L-homocysteine (R08774). Catalysed by demethylmenaquinone methyltransferase / 2-methoxy-6-polyprenyl-1,4-benzoquinol methylase: ubiE.
  2-Polyprenyl-3-methyl-6-methoxy-1,4-benzoquinone <=> 2-Polyprenyl-3-methyl-5-hydroxy-6-methoxy-1,4-benzoquinone. 2-Polyprenyl-3-methyl-6-methoxy-1,4-benzoquinone + Reduced acceptor + Oxygen <=> 2-Polyprenyl-3-methyl-5-hydroxy-6-methoxy-1,4-benzoquinone + Acceptor + H2O (R08775, EC 1.14.13.-). Catalysed by 3-demethoxyubiquinol 3-hydroxylase: AZOBR_180199, AZOBR_40151.
  D-Fructose 6-phosphate <=> D-Fructose 1,6-bisphosphate. ATP + D-Fructose 6-phosphate <=> ADP + D-Fructose 1,6-bisphosphate (R00756, EC 2.7.1.11). Catalysed by ATP-dependent phosphofructokinase / diphosphate-dependent phosphofructokinase: AZOBR_100017.
  D-Fructose 1,6-bisphosphate <=> Glycerone phosphate + D-Glyceraldehyde 3-phosphate (R01068, EC 4.1.2.13). Catalysed by fructose-bisphosphate aldolase, class II: fba (AZOBR_p440083); fructose-bisphosphate aldolase, class I: fbaB (AZOBR_150016).
  D-Glyceraldehyde 3-phosphate <=> Glycerone phosphate (R01015, EC 5.3.1.1). Catalysed by triosephosphate isomerase (TIM): AZOBR_100314.
  D-Glyceraldehyde 3-phosphate <=> 3-Phospho-D-glyceroyl phosphate. D-Glyceraldehyde 3-phosphate + Orthophosphate + NAD+ <=> 3-Phospho-D-glyceroyl phosphate + NADH + H+ (R01061, EC 1.2.1.12). Catalysed by glyceraldehyde 3-phosphate dehydrogenase (phosphorylating): gapB (AZOBR_150011).
  D-Glyceraldehyde 3-phosphate + D-Fructose 6-phosphate <=> D-Erythrose 4-phosphate + D-Xylulose 5-phosphate. D-Fructose 6-phosphate + D-Glyceraldehyde 3-phosphate <=> D-Erythrose 4-phosphate + D-Xylulose 5-phosphate (R01067, EC 2.2.1.1). Catalysed by transketolase: cbbT (AZOBR_140002), AZOBR_p310084, AZOBR_p310085.
  D-Glyceraldehyde 3-phosphate + Sedoheptulose 7-phosphate <=> D-Xylulose 5-phosphate + D-Ribose 5-phosphate. Sedoheptulose 7-phosphate + D-Glyceraldehyde 3-phosphate <=> D-Ribose 5-phosphate + D-Xylulose 5-phosphate (R01641, EC 2.2.1.1). Catalysed by transketolase: cbbT, AZOBR_p310084, AZOBR_p310085.
  D-Ribose 5-phosphate <=> 5-Phospho-alpha-D-ribose 1-diphosphate. ATP + D-Ribose 5-phosphate <=> AMP + 5-Phospho-alpha-D-ribose 1-diphosphate (R01049, EC 2.7.6.1). Catalysed by ribose-phosphate pyrophosphokinase: AZOBR_100207, prsA (AZOBR_p440152).
  D-Ribose 5-phosphate <=> D-Ribulose 5-phosphate (R01056, EC 5.3.1.6). Catalysed by ribose 5-phosphate isomerase B: rpiB (AZOBR_140238).
  D-Glyceraldehyde 3-phosphate + Sedoheptulose 7-phosphate <=> D-Erythrose 4-phosphate + D-Fructose 6-phosphate. Sedoheptulose 7-phosphate + D-Glyceraldehyde 3-phosphate <=> D-Erythrose 4-phosphate + D-Fructose 6-phosphate (R08575, EC 2.2.1.2). Catalysed by transaldolase: tal (AZOBR_40299).
  D-Fructose 6-phosphate <=> D-Fructose 1,6-bisphosphate. D-Fructose 1,6-bisphosphate + H2O <=> D-Fructose 6-phosphate + Orthophosphate (R00762, EC 3.1.3.11). Catalysed by fructose-1,6-bisphosphatase II / sedoheptulose-1,7-bisphosphatase: glpX (AZOBR_100390).
  D-Fructose 6-phosphate <=> D-Fructose 1,6-bisphosphate. Diphosphate + D-Fructose 6-phosphate <=> Orthophosphate + D-Fructose 1,6-bisphosphate (R00764, EC 2.7.1.90). Catalysed by ATP-dependent phosphofructokinase / diphosphate-dependent phosphofructokinase: AZOBR_100017.
  2-Oxoadipate <=> Glutaryl-CoA. 2-Oxoadipate + CoA + NAD+ <=> Glutaryl-CoA + CO2 + NADH + H+ (R01933, EC 1.2.1.-). Catalysed by dihydrolipoyl dehydrogenase: lpdA; 2-oxoglutarate dehydrogenase E2 component (dihydrolipoamide succinyltransferase): sucB.
  Glutaryl-CoA <=> Crotonoyl-CoA. Glutaryl-CoA + Electron-transferring flavoprotein <=> Crotonoyl-CoA + Reduced electron-transferring flavoprotein + CO2 (R02488, EC 1.3.8.6). Catalysed by glutaryl-CoA dehydrogenase: gcdH (AZOBR_p1120056).
  Indole <=> L-Tryptophan. L-Serine + Indole <=> L-Tryptophan + H2O (R00674, EC 4.2.1.20). Catalysed by tryptophan synthase alpha chain: trpA; tryptophan synthase beta chain: trpB.
  S-Adenosyl-L-methionine <=> S-Adenosylmethioninamine. S-Adenosyl-L-methionine + H+ <=> S-Adenosylmethioninamine + CO2 (R00178, EC 4.1.1.50). Catalysed by S-adenosylmethionine decarboxylase: AZOBR_10446.
  L-Arginine <=> Urea + L-Ornithine. L-Arginine + H2O <=> L-Ornithine + Urea (R00551, EC 3.5.3.1). Catalysed by arginase: AZOBR_p1120037.
  L-Arginine <=> L-Citrulline. L-Arginine + H2O <=> L-Citrulline + Ammonia (R00552, EC 3.5.3.6). Catalysed by arginine deiminase: arcA (AZOBR_190009).
  Agmatine <=> Putrescine. Agmatine + H2O <=> Putrescine + Urea (R01157, EC 3.5.3.11). Catalysed by agmatinase: AZOBR_p360006, AZOBR_p430041.
  Agmatine <=> N-Carbamoylputrescine. Agmatine + H2O <=> N-Carbamoylputrescine + Ammonia (R01416, EC 3.5.3.12). Catalysed by agmatine deiminase: aguA (AZOBR_130012).
  Propanoyl-CoA <=> (S)-Methylmalonyl-CoA. ATP + Propanoyl-CoA + HCO3- <=> ADP + Orthophosphate + (S)-Methylmalonyl-CoA (R01859, EC 6.4.1.3). Catalysed by propionyl-CoA carboxylase alpha subunit: AZOBR_p1140104; propionyl-CoA carboxylase beta subunit: AZOBR_p1140103.
  Prephenate <=> 3-(4-Hydroxyphenyl)pyruvate. Prephenate + NAD+ <=> 3-(4-Hydroxyphenyl)pyruvate + CO2 + NADH + H+ (R01728, EC 1.3.1.12). Catalysed by cyclohexadieny/prephenate dehydrogenase: tyrC.
  Isocitrate <=> Oxalosuccinate. Isocitrate + NADP+ <=> Oxalosuccinate + NADPH + H+ (R01899, EC 1.1.1.42). Catalysed by isocitrate dehydrogenase: AZOBR_150150, icd (AZOBR_150156).
  Oxalosuccinate <=> 2-Oxoglutarate. Oxalosuccinate <=> 2-Oxoglutarate + CO2 (R00268, EC 1.1.1.42). Catalysed by isocitrate dehydrogenase: AZOBR_150150, icd.
  (S)-Malate <=> Fumarate. (S)-Malate <=> Fumarate + H2O (R01082, EC 4.2.1.2). Catalysed by fumarate hydratase, class I: fumA (AZOBR_140310); fumarate hydratase, class II: fumC (AZOBR_100009).
  D-Glucose 1-phosphate <=> alpha-D-Glucose 6-phosphate (R00959, EC 5.4.2.2). Catalysed by phosphoglucomutase: pgm (AZOBR_30019).
  alpha-D-Glucose 6-phosphate <=> beta-D-Glucose 6-phosphate (R02739, EC 5.3.1.9). Catalysed by glucose-6-phosphate isomerase: pgi (AZOBR_70008).
  6-Phospho-D-gluconate <=> D-Ribulose 5-phosphate. 6-Phospho-D-gluconate + NADP+ <=> D-Ribulose 5-phosphate + CO2 + NADPH + H+ (R01528, EC 1.1.1.44). Catalysed by 6-phosphogluconate dehydrogenase: yqjI (AZOBR_p130032).
  6-Phospho-D-gluconate <=> D-Ribulose 5-phosphate. 6-Phospho-D-gluconate + NAD+ <=> D-Ribulose 5-phosphate + CO2 + NADH + H+ (R10221, EC 1.1.1.343). Catalysed by 6-phosphogluconate dehydrogenase: yqjI.
  alpha-D-Glucose 6-phosphate <=> beta-D-Fructose 6-phosphate (R02740, EC 5.3.1.9). Catalysed by glucose-6-phosphate isomerase: pgi.
  alpha-D-Glucose 6-phosphate <=> D-Fructose 6-phosphate (R13199, EC 5.3.1.9). Catalysed by glucose-6-phosphate isomerase: pgi.
  D-Glucose 1-phosphate <=> D-Glucose 6-phosphate (R08639, EC 5.4.2.2). Catalysed by phosphoglucomutase: pgm.
  D-Glucose 6-phosphate <=> D-Glucose. ATP + D-Glucose <=> ADP + D-Glucose 6-phosphate (R00299, EC 2.7.1.2). Catalysed by glucokinase: glk (AZOBR_70092).
  D-Gluconic acid <=> 6-Phospho-D-gluconate. ATP + D-Gluconic acid <=> ADP + 6-Phospho-D-gluconate (R01737, EC 2.7.1.12). Catalysed by gluconokinase: AZOBR_p130030.
  D-Glucose 6-phosphate <=> D-Fructose 6-phosphate (R00771, EC 5.3.1.9). Catalysed by glucose-6-phosphate isomerase: pgi.
  D-Glucose 6-phosphate <=> 1D-myo-Inositol 3-phosphate (R07324, EC 5.5.1.4). Catalysed by myo-inositol-1-phosphate synthase: AZOBR_p340020.
  1D-myo-Inositol 3-phosphate <=> myo-Inositol. 1D-myo-Inositol 3-phosphate + H2O <=> myo-Inositol + Orthophosphate (R01187, EC 3.1.3.25). Catalysed by myo-inositol-1(or 4)-monophosphatase: suhB (AZOBR_150023).
  Starch <=> D-Glucose 1-phosphate. Starch + Orthophosphate <=> Amylose + D-Glucose 1-phosphate (R02111, EC 2.4.1.1). Catalysed by glycogen phosphorylase: glgP (AZOBR_190015), glgP (AZOBR_p110080); 4-alpha-glucanotransferase: malQ (AZOBR_140112).
  Starch <=> Maltose + Dextrin. Starch <=> Dextrin + Maltose (R02112, EC 3.2.1.1). Catalysed by maltose alpha-D-glucosyltransferase / alpha-amylase: treS (AZOBR_140106), AZOBR_40417.
  Maltodextrin <=> Maltose. Maltodextrin + H2O <=> Maltose (R11262, EC 3.2.1.1). Catalysed by maltose alpha-D-glucosyltransferase / alpha-amylase: treS, AZOBR_40417.
  L-Homoserine <=> O-Succinyl-L-homoserine. Succinyl-CoA + L-Homoserine <=> CoA + O-Succinyl-L-homoserine (R01777, EC 2.3.1.46). Catalysed by homoserine O-acetyltransferase/O-succinyltransferase: AZOBR_p110045, metX (AZOBR_p1130161); homoserine O-succinyltransferase/O-acetyltransferase: metA (AZOBR_200148).
  Succinate <=> Succinyl-CoA. ATP + Succinate + CoA <=> ADP + Orthophosphate + Succinyl-CoA (R00405, EC 6.2.1.5). Catalysed by succinyl-CoA synthetase alpha subunit: sucD (AZOBR_200164), sucD (AZOBR_p480047); succinyl-CoA synthetase beta subunit: sucC (AZOBR_200163), sucC (AZOBR_p480046).
  Succinate <=> Fumarate. Quinone + Succinate <=> Hydroquinone + Fumarate (R02164, EC 1.3.5.1). Catalysed by succinate dehydrogenase iron-sulfur subunit: sdhB (AZOBR_200133); succinate dehydrogenase cytochrome b subunit: sdhC (AZOBR_200137); succinate dehydrogenase membrane anchor subunit: sdhD (AZOBR_200136).
  Succinate <=> Succinyl-CoA. Succinyl-CoA + Acetate <=> Acetyl-CoA + Succinate (R10343, EC 2.8.3.18). Catalysed by succinyl-CoA:acetate CoA-transferase: AZOBR_p250005.
  L-Threonine <=> 2-Oxobutanoate. L-Threonine <=> 2-Oxobutanoate + Ammonia (R00996, EC 4.3.1.19). Catalysed by threonine dehydratase: AZOBR_100164, AZOBR_150167.
  beta-Citronellol <=> (R)-(+)-Citronellal. beta-Citronellol + NAD+ <=> (R)-(+)-Citronellal + NADH + H+ (R10125, EC 1.1.1.-). Catalysed by citronellol/citronellal dehydrogenase: AZOBR_p440120.
  Penicillin <=> 6-Aminopenicillanate. Penicillin + H2O <=> Carboxylate + 6-Aminopenicillanate (R02170, EC 3.5.1.11). Catalysed by penicillin G amidase: AZOBR_p1130068.
  Penicillin <=> Penicilloic acid. Penicillin + H2O <=> Penicilloic acid (R06363, EC 3.5.2.6). Catalysed by beta-lactamase class A: AZOBR_p220102.
  Fe-coproporphyrin III <=> Coproporphyrin III. Fe-coproporphyrin III + 2 H+ <=> Coproporphyrin III + Fe2+ (R11329, EC 4.99.1.9). Catalysed by protoporphyrin/coproporphyrin ferrochelatase: hemH.
  Aminofructose 6-phosphate <=> Iminoerythrose 4-phosphate. Aminofructose 6-phosphate + D-Ribose 5-phosphate <=> Iminoerythrose 4-phosphate + Sedoheptulose 7-phosphate (R06590, EC 2.2.1.1). Catalysed by transketolase: cbbT, AZOBR_p310084, AZOBR_p310085.
  4,4'-Diaponeurosporene <=> 4,4'-Diaponeurosporenic acid. 4,4'-Diaponeurosporene + 3 Reduced acceptor + 3 Oxygen <=> 4,4'-Diaponeurosporenic acid + 3 Acceptor + 4 H2O (R07654). Catalysed by diapolycopene oxygenase: AZOBR_150005.
  4,4'-Diapolycopene <=> 4,4'-Diapolycopenedial. 4,4'-Diapolycopene + 4 Reduced acceptor + 4 Oxygen <=> 4,4'-Diapolycopenedial + 4 Acceptor + 6 H2O (R09671, EC 1.14.99.44). Catalysed by diapolycopene oxygenase: AZOBR_150005.
  AMP <=> ADP. ATP + AMP <=> 2 ADP (R00127, EC 2.7.4.3). Catalysed by adenylate kinase: adk (AZOBR_150234).
  IMP <=> 1-(5'-Phosphoribosyl)-5-formamido-4-imidazolecarboxamide. IMP + H2O <=> 1-(5'-Phosphoribosyl)-5-formamido-4-imidazolecarboxamide (R01127, EC 3.5.4.10). Catalysed by phosphoribosylaminoimidazolecarboxamide formyltransferase / IMP cyclohydrolase: purH (AZOBR_10040).
  IMP <=> Xanthosine 5'-phosphate. IMP + NAD+ + H2O <=> Xanthosine 5'-phosphate + NADH + H+ (R01130, EC 1.1.1.205). Catalysed by IMP dehydrogenase: guaB (AZOBR_p130122).
  Xanthosine 5'-phosphate <=> Xanthine. Xanthosine 5'-phosphate + Diphosphate <=> Xanthine + 5-Phospho-alpha-D-ribose 1-diphosphate (R02142, EC 2.4.2.22). Catalysed by xanthine phosphoribosyltransferase: gpt (AZOBR_10514).
  Xanthosine 5'-phosphate <=> Xanthosine. Xanthosine 5'-phosphate + H2O <=> Xanthosine + Orthophosphate (R02719, EC 3.1.3.5). Catalysed by 5'-nucleotidase: AZOBR_p140049; 5'/3'-nucleotidase: surE (AZOBR_p120103); 5'-nucleotidase / UDP-sugar diphosphatase: AZOBR_p1110100.
  Xanthosine <=> Xanthine. Xanthosine + Orthophosphate <=> Xanthine + alpha-D-Ribose 1-phosphate (R02297, EC 2.4.2.1). Catalysed by purine-nucleoside phosphorylase: xapA (AZOBR_100129).
  Sulfate <=> Adenylyl sulfate. ATP + Sulfate <=> Diphosphate + Adenylyl sulfate (R00529, EC 2.7.7.4). Catalysed by bifunctional enzyme CysN/CysC: cysN-cysC (AZOBR_140268), AZOBR_p60079; sulfate adenylyltransferase subunit 2: cysD (AZOBR_140267), AZOBR_p60080.
  L-Asparagine <=> L-Aspartate. ATP + L-Aspartate + L-Glutamine + H2O <=> AMP + Diphosphate + L-Asparagine + L-Glutamate (R00578, EC 6.3.5.4). Catalysed by asparagine synthase (glutamine-hydrolysing): asnB (AZOBR_p1110151), asnB (AZOBR_p210070).
  N-Acetylornithine <=> L-Ornithine. N-Acetylornithine + H2O <=> Acetate + L-Ornithine (R00669, EC 3.5.1.16). Catalysed by acetylornithine deacetylase: AZOBR_p210181, AZOBR_p430040, argE (AZOBR_p440118).
  (S)-Lactate <=> Pyruvate. (S)-Lactate + NAD+ <=> Pyruvate + NADH + H+ (R00703, EC 1.1.1.27). Catalysed by L-lactate dehydrogenase: ldh (AZOBR_10290).
  Ethanol <=> Acetaldehyde. Ethanol + NAD+ <=> Acetaldehyde + NADH + H+ (R00754, EC 1.1.1.1). Catalysed by S-(hydroxymethyl)glutathione dehydrogenase / alcohol dehydrogenase: frmA (AZOBR_p130213); acetaldehyde dehydrogenase / alcohol dehydrogenase: adhE (AZOBR_p470098); alcohol dehydrogenase, propanol-preferring: adhA (AZOBR_190004).
  5-Phosphoribosylamine <=> 5-Phospho-alpha-D-ribose 1-diphosphate. 5-Phosphoribosylamine + Diphosphate + L-Glutamate <=> L-Glutamine + 5-Phospho-alpha-D-ribose 1-diphosphate + H2O (R01072, EC 2.4.2.14). Catalysed by amidophosphoribosyltransferase: purF (AZOBR_110090).
  L-Leucine <=> 4-Methyl-2-oxopentanoate. L-Leucine + H2O + NAD+ <=> 4-Methyl-2-oxopentanoate + Ammonia + NADH + H+ (R01088, EC 1.4.1.9). Catalysed by leucine dehydrogenase: ldh.
  L-Leucine <=> 4-Methyl-2-oxopentanoate. L-Leucine + 2-Oxoglutarate <=> 4-Methyl-2-oxopentanoate + L-Glutamate (R01090, EC 2.6.1.42). Catalysed by branched-chain amino acid aminotransferase: AZOBR_200131, ilvE, pabC.
  Butanoyl-CoA <=> Crotonoyl-CoA. Butanoyl-CoA + FAD <=> FADH2 + Crotonoyl-CoA (R01175, EC 1.3.8.1, 1.3.8.7). Catalysed by butyryl-CoA dehydrogenase: AZOBR_p210009; acyl-CoA dehydrogenase: AZOBR_140098, AZOBR_p150098, AZOBR_p270137, AZOBR_p310091, AZOBR_p340217.
  Phenyllactate <=> Phenylpyruvate. Phenyllactate + NAD+ <=> Phenylpyruvate + NADH + H+ (R01370, EC 1.1.1.237). Catalysed by hydroxycarboxylate dehydrogenase B: ldh (AZOBR_p130099).
  Phenyllactate <=> Phenylpyruvate. Phenyllactate + NADP+ <=> Phenylpyruvate + NADPH + H+ (R01371, EC 1.1.1.237). Catalysed by hydroxycarboxylate dehydrogenase B: ldh.
  alpha-D-Glucose <=> beta-D-Glucose (R01602, EC 5.1.3.3). Catalysed by aldose 1-epimerase: galM (AZOBR_p440169).
  beta-D-Glucose <=> beta-D-Glucose 6-phosphate. ATP + beta-D-Glucose <=> ADP + beta-D-Glucose 6-phosphate (R01600, EC 2.7.1.2). Catalysed by glucokinase: glk.
  Apo-[acyl-carrier protein] <=> Acyl-carrier protein. CoA + Apo-[acyl-carrier protein] <=> Adenosine 3',5'-bisphosphate + Acyl-carrier protein (R01625, EC 2.7.8.7). Catalysed by holo-[acyl-carrier protein] synthase: acpS (AZOBR_p1170089).
  alpha-D-Glucose <=> alpha-D-Glucose 6-phosphate. ATP + alpha-D-Glucose <=> ADP + alpha-D-Glucose 6-phosphate (R01786, EC 2.7.1.2). Catalysed by glucokinase: glk.
  N-Acetylornithine <=> N-Acetyl-L-glutamate 5-semialdehyde. N-Acetylornithine + 2-Oxoglutarate <=> N-Acetyl-L-glutamate 5-semialdehyde + L-Glutamate (R02283, EC 2.6.1.11). Catalysed by acetylornithine/N-succinyldiaminopimelate aminotransferase: argD (AZOBR_p1110080).
  Bilirubin beta-diglucuronide <=> D-Urobilinogen. Bilirubin beta-diglucuronide + 2 H2O + 3 Reduced acceptor <=> D-Urobilinogen + 2 D-Glucuronate + 3 Acceptor (R04979, EC 3.2.1.31). Catalysed by beta-glucuronidase: AZOBR_p310252, AZOBR_p310253.
  Prunasin <=> Mandelonitrile. Prunasin + H2O <=> Mandelonitrile + D-Glucose (R02558, EC 3.2.1.21). Catalysed by beta-glucosidase: bglA, bglA1, bglA2, bglA3.
  (R,R)-Butane-2,3-diol <=> (R)-Acetoin. (R,R)-Butane-2,3-diol + NAD+ <=> (R)-Acetoin + NADH + H+ (R02946, EC 1.1.1.4). Catalysed by meso-butanediol dehydrogenase / (S,S)-butanediol dehydrogenase / diacetyl reductase: budC.
  Prunasin <=> Amygdalin. Prunasin + D-Glucose <=> Amygdalin + H2O (R02985, EC 3.2.1.21). Catalysed by beta-glucosidase: bglA, bglA1, bglA2, bglA3.
  (S)-3-Hydroxybutanoyl-CoA <=> Crotonoyl-CoA. (S)-3-Hydroxybutanoyl-CoA <=> Crotonoyl-CoA + H2O (R03026, EC 4.2.1.150, 4.2.1.17). Catalysed by enoyl-CoA hydratase: paaF1 (AZOBR_10280); short-chain-enoyl-CoA hydratase: AZOBR_140178, AZOBR_40227, AZOBR_p270129, AZOBR_p310045, AZOBR_p310093.
  (S)-2-Methylbutanoyl-CoA <=> 2-Methylbut-2-enoyl-CoA. (S)-2-Methylbutanoyl-CoA + Acceptor <=> 2-Methylbut-2-enoyl-CoA + Reduced acceptor (R03172, EC 1.3.8.1, 1.3.8.7). Catalysed by butyryl-CoA dehydrogenase: AZOBR_p210009; acyl-CoA dehydrogenase: AZOBR_140098, AZOBR_p150098, AZOBR_p270137, AZOBR_p310091, AZOBR_p340217.
  (R)-3-(4-Hydroxyphenyl)lactate <=> 3-(4-Hydroxyphenyl)pyruvate. (R)-3-(4-Hydroxyphenyl)lactate + NAD+ <=> 3-(4-Hydroxyphenyl)pyruvate + NADH + H+ (R03337, EC 1.1.1.237). Catalysed by hydroxycarboxylate dehydrogenase B: ldh.
  (R)-3-(4-Hydroxyphenyl)lactate <=> 3-(4-Hydroxyphenyl)pyruvate. (R)-3-(4-Hydroxyphenyl)lactate + NADP+ <=> 3-(4-Hydroxyphenyl)pyruvate + NADPH + H+ (R03339, EC 1.1.1.237). Catalysed by hydroxycarboxylate dehydrogenase B: ldh.
  (S,S)-Butane-2,3-diol <=> (S)-Acetoin. (S,S)-Butane-2,3-diol + NAD+ <=> (S)-Acetoin + NADH + H+ (R03707, EC 1.1.1.76). Catalysed by meso-butanediol dehydrogenase / (S,S)-butanediol dehydrogenase / diacetyl reductase: budC.
  5-Phosphoribosylamine <=> 5'-Phosphoribosylglycinamide. ATP + 5-Phosphoribosylamine + Glycine <=> ADP + Orthophosphate + 5'-Phosphoribosylglycinamide (R04144, EC 6.3.4.13). Catalysed by phosphoribosylamine---glycine ligase: purD (AZOBR_40409).
  5'-Phosphoribosylglycinamide <=> 5'-Phosphoribosyl-N-formylglycinamide. 10-Formyltetrahydrofolate + 5'-Phosphoribosylglycinamide <=> Tetrahydrofolate + 5'-Phosphoribosyl-N-formylglycinamide (R04325, EC 2.1.2.2). Catalysed by phosphoribosylglycinamide formyltransferase 1: purN (AZOBR_p130160).
  5'-Phosphoribosyl-N-formylglycinamide <=> 2-(Formamido)-N1-(5'-phosphoribosyl)acetamidine. ATP + 5'-Phosphoribosyl-N-formylglycinamide + L-Glutamine + H2O <=> ADP + Orthophosphate + 2-(Formamido)-N1-(5'-phosphoribosyl)acetamidine + L-Glutamate (R04463, EC 6.3.5.3). Catalysed by phosphoribosylformylglycinamidine synthase subunit PurS: purS (AZOBR_40385); phosphoribosylformylglycinamidine synthase subunit PurQ / glutaminase: purQ; phosphoribosylformylglycinamidine synthase subunit PurL: purL (AZOBR_40378).
  2-(Formamido)-N1-(5'-phosphoribosyl)acetamidine <=> Aminoimidazole ribotide. ATP + 2-(Formamido)-N1-(5'-phosphoribosyl)acetamidine <=> ADP + Orthophosphate + Aminoimidazole ribotide (R04208, EC 6.3.3.1). Catalysed by phosphoribosylformylglycinamidine cyclo-ligase: purM (AZOBR_p130159).
  Aminoimidazole ribotide <=> 5-Carboxyamino-1-(5-phospho-D-ribosyl)imidazole. ATP + Aminoimidazole ribotide + HCO3- <=> ADP + Orthophosphate + 5-Carboxyamino-1-(5-phospho-D-ribosyl)imidazole (R07404, EC 6.3.4.18). Catalysed by 5-(carboxyamino)imidazole ribonucleotide synthase: purK (AZOBR_100014).
  5-Carboxyamino-1-(5-phospho-D-ribosyl)imidazole <=> 1-(5-Phospho-D-ribosyl)-5-amino-4-imidazolecarboxylate (R07405, EC 5.4.99.18). Catalysed by 5-(carboxyamino)imidazole ribonucleotide mutase: purE (AZOBR_100015).
  1-(5-Phospho-D-ribosyl)-5-amino-4-imidazolecarboxylate <=> 1-(5'-Phosphoribosyl)-5-amino-4-(N-succinocarboxamide)-imidazole. ATP + 1-(5-Phospho-D-ribosyl)-5-amino-4-imidazolecarboxylate + L-Aspartate <=> ADP + Orthophosphate + 1-(5'-Phosphoribosyl)-5-amino-4-(N-succinocarboxamide)-imidazole (R04591, EC 6.3.2.6). Catalysed by phosphoribosylaminoimidazole-succinocarboxamide synthase: purC (AZOBR_40386), purC (AZOBR_p1100020).
  1-(5'-Phosphoribosyl)-5-amino-4-(N-succinocarboxamide)-imidazole <=> 1-(5'-Phosphoribosyl)-5-amino-4-imidazolecarboxamide. 1-(5'-Phosphoribosyl)-5-amino-4-(N-succinocarboxamide)-imidazole <=> Fumarate + 1-(5'-Phosphoribosyl)-5-amino-4-imidazolecarboxamide (R04559, EC 4.3.2.2). Catalysed by adenylosuccinate lyase: purB (AZOBR_40390).
  1-(5'-Phosphoribosyl)-5-amino-4-imidazolecarboxamide <=> 1-(5'-Phosphoribosyl)-5-formamido-4-imidazolecarboxamide. 10-Formyltetrahydrofolate + 1-(5'-Phosphoribosyl)-5-amino-4-imidazolecarboxamide <=> Tetrahydrofolate + 1-(5'-Phosphoribosyl)-5-formamido-4-imidazolecarboxamide (R04560, EC 2.1.2.3). Catalysed by phosphoribosylaminoimidazolecarboxamide formyltransferase / IMP cyclohydrolase: purH.
  5'-Phosphoribosylglycinamide <=> 5'-Phosphoribosyl-N-formylglycinamide. Formate + ATP + 5'-Phosphoribosylglycinamide <=> ADP + Orthophosphate + 5'-Phosphoribosyl-N-formylglycinamide (R06974, EC 6.3.1.21). Catalysed by phosphoribosylglycinamide formyltransferase 2: purT (AZOBR_p410040).
  (2S,3S)-3-Hydroxy-2-methylbutanoyl-CoA <=> 2-Methylbut-2-enoyl-CoA. (2S,3S)-3-Hydroxy-2-methylbutanoyl-CoA <=> 2-Methylbut-2-enoyl-CoA + H2O (R04204, EC 4.2.1.17). Catalysed by enoyl-CoA hydratase: paaF1.
  2-Octaprenyl-6-methoxy-1,4-benzoquinone <=> 2-Octaprenyl-3-methyl-6-methoxy-1,4-benzoquinone. 2-Octaprenyl-6-methoxy-1,4-benzoquinone + S-Adenosyl-L-methionine <=> 2-Octaprenyl-3-methyl-6-methoxy-1,4-benzoquinone + S-Adenosyl-L-homocysteine (R04990). Catalysed by demethylmenaquinone methyltransferase / 2-methoxy-6-polyprenyl-1,4-benzoquinol methylase: ubiE.
  Ethanol <=> Acetaldehyde. Ethanol + 2 Ferricytochrome c <=> 2 Ferrocytochrome c + Acetaldehyde + 2 H+ (R05198, EC 1.1.2.8). Catalysed by alcohol dehydrogenase (cytochrome c): exaA (AZOBR_180211), AZOBR_p330074.
  2-Octaprenyl-3-methyl-5-hydroxy-6-methoxy-1,4-benzoquinone <=> Ubiquinone-8. 2-Octaprenyl-3-methyl-5-hydroxy-6-methoxy-1,4-benzoquinone + S-Adenosyl-L-methionine <=> Ubiquinone-8 + S-Adenosyl-L-homocysteine (R05614, EC 2.1.1.64). Catalysed by 2-polyprenyl-6-hydroxyphenyl methylase / 3-demethylubiquinone-9 3-methyltransferase: ubiG.
  Diplopterol <=> Squalene. Squalene + H2O <=> Diplopterol (R07323, EC 4.2.1.129). Catalysed by squalene-hopene/tetraprenyl-beta-curcumene cyclase: shc (AZOBR_p150003).
  dTDP-6-deoxy-beta-L-talose <=> dTDP-L-rhamnose (R10279, EC 5.1.3.25). Catalysed by dTDP-L-rhamnose 4-epimerase: AZOBR_p340022.
  meso-2,3-Butanediol <=> (R)-Acetoin. meso-2,3-Butanediol + NAD+ <=> (R)-Acetoin + NADH + H+ (R10505, EC 1.1.1.-). Catalysed by meso-butanediol dehydrogenase / (S,S)-butanediol dehydrogenase / diacetyl reductase: budC.
  UDP-glucose <=> D-Glucose 1-phosphate. UTP + D-Glucose 1-phosphate <=> Diphosphate + UDP-glucose (R00289, EC 2.7.7.9). Catalysed by UTP--glucose-1-phosphate uridylyltransferase: galU (AZOBR_p440128).
  D-Fructose <=> D-Fructose 6-phosphate. ATP + D-Fructose <=> ADP + D-Fructose 6-phosphate (R00760, EC 2.7.1.4). Catalysed by fructokinase: AZOBR_110070, mak (AZOBR_160049).
  Sucrose <=> D-Fructose. Sucrose + H2O <=> D-Fructose + D-Glucose (R00801, EC 3.2.1.20). Catalysed by alpha-glucosidase: putative glycosyl hydrolase (AZOBR_p280055), AZOBR_p310247, AZOBR_p310248.
  UDP-glucose <=> alpha,alpha'-Trehalose 6-phosphate. UDP-glucose + alpha-D-Glucose 6-phosphate <=> UDP + alpha,alpha'-Trehalose 6-phosphate (R02737, EC 2.4.1.15). Catalysed by trehalose 6-phosphate synthase: otsA (AZOBR_70093).
  alpha,alpha'-Trehalose 6-phosphate <=> alpha,alpha-Trehalose. alpha,alpha'-Trehalose 6-phosphate + H2O <=> alpha,alpha-Trehalose + Orthophosphate (R02778, EC 3.1.3.12). Catalysed by trehalose 6-phosphate phosphatase: otsB (AZOBR_160045).
  Enzyme N6-(dihydrolipoyl)lysine + NAD+ <=> Enzyme N6-(lipoyl)lysine + NADH + H+ (R07618, EC 1.8.1.4). Catalysed by dihydrolipoyl dehydrogenase: lpdA.

Other genes on the map:
  hss (AZOBR_140285): homospermidine synthase [K00808; EC 2.5.1.44]
  ppdK (AZOBR_110015): pyruvate,orthophosphate dikinase [K01006; EC 2.7.9.1]
  ppdK (AZOBR_p440141): pyruvate phosphate dikinase [K01006; EC 2.7.9.1]
  plsX (AZOBR_140254): fatty acid/phospholipid synthesis protein [K03621; EC 2.3.1.274]
  aguB (AZOBR_110057): N-carbamoylputrescine amidase [K12251; EC 3.5.1.53]
  AZOBR_p330156: conserved protein of unknown function,Lipid-binding domain [K24843]

Modules complete in this genome:
  Valine/isoleucine biosynthesis, pyruvate => valine / 2-oxobutanoate => isoleucine (M00019)
  Cysteine biosynthesis, serine => cysteine (M00021)
  Tryptophan biosynthesis, chorismate => tryptophan (M00023)
  Glyoxylate cycle (M00012)
  Pantothenate biosynthesis, valine/L-aspartate => pantothenate (M00119)
  Threonine biosynthesis, aspartate => homoserine => threonine (M00018)
  Leucine biosynthesis, 2-oxoisovalerate => 2-oxoisocaproate (M00432)
  dTDP-L-Rha biosynthesis, Glc-1P => dTDP-L-Rha (M00793)

Related pathways:
  Glycolysis / Gluconeogenesis; Citrate cycle (TCA cycle); Pentose phosphate pathway; Ascorbate and aldarate metabolism; Ubiquinone and other terpenoid-quinone biosynthesis; Arginine biosynthesis; Purine metabolism; Alanine, aspartate and glutamate metabolism; Glycine, serine and threonine metabolism; Monobactam biosynthesis; Cysteine and methionine metabolism; Valine, leucine and isoleucine degradation; Valine, leucine and isoleucine biosynthesis; Lysine biosynthesis; Penicillin and cephalosporin biosynthesis; Carbapenem biosynthesis; Histidine metabolism; Tryptophan metabolism; Phenylalanine, tyrosine and tryptophan biosynthesis; Novobiocin biosynthesis; Cyanoamino acid metabolism; Starch and sucrose metabolism; Streptomycin biosynthesis; Polyketide sugar unit biosynthesis; Acarbose and validamycin biosynthesis; Glycerophospholipid metabolism; alpha-Linolenic acid metabolism; Glyoxylate and dicarboxylate metabolism; Butanoate metabolism; Riboflavin metabolism; Pantothenate and CoA biosynthesis; Porphyrin metabolism; Terpenoid backbone biosynthesis; Carotenoid biosynthesis; Sesquiterpenoid and triterpenoid biosynthesis; Biosynthesis of various plant secondary metabolites; Biosynthesis of siderophore group nonribosomal peptides; Biosynthesis of vancomycin group antibiotics
